Metabolic pathways - Flammeovirgaceae bacterium (part 8 of 8)
KEGG pathway fbt01100
Organism: Flammeovirgaceae bacterium (Prokaryotes > Bacteria > Bacteroidota > unclassified Flammeovirgaceae)
Genes are placed on KEGG's reference pathway by orthology. The organism may not use every step.

Further reactions
* Cys-Gly <=> Glycine + L-Cysteine. Cys-Gly + H2O <=> L-Cysteine + Glycine (R00899, EC 3.4.11.1, 3.4.11.2). Catalysed by leucyl aminopeptidase: D770_05765; aminopeptidase N: D770_09775.
* Glutathione <=> (5-L-Glutamyl)-L-amino acid. Glutathione + L-Amino acid <=> Cys-Gly + (5-L-Glutamyl)-L-amino acid (R01262, EC 2.3.2.2). Catalysed by gamma-glutamyltranspeptidase / glutathione hydrolase: D770_03075, D770_10315, D770_18450.
* R-S-Glutathione <=> R-S-Cysteinylglycine. R-S-Glutathione + H2O <=> R-S-Cysteinylglycine + L-Glutamate (R03916, EC 2.3.2.2). Catalysed by gamma-glutamyltranspeptidase / glutathione hydrolase: D770_03075, D770_10315, D770_18450.
* R-S-Cysteinylglycine <=> S-Substituted L-cysteine. R-S-Cysteinylglycine + H2O <=> S-Substituted L-cysteine + Glycine (R04951, EC 3.4.11.1, 3.4.11.2). Catalysed by leucyl aminopeptidase: D770_05765; aminopeptidase N: D770_09775.
* Glutathione disulfide <=> Glutathione. Hydrogen peroxide + 2 Glutathione <=> Glutathione disulfide + 2 H2O (R00274, EC 1.11.1.9). Catalysed by glutathione peroxidase: D770_02030, D770_06515.
* L-Fucose <=> L-Fucono-1,5-lactone. L-Fucose + NAD+ <=> L-Fucono-1,5-lactone + NADH + H+ (R08926, EC 1.1.1.122). Catalysed by D-threo-aldose 1-dehydrogenase: D770_02275.
* L-Fucono-1,5-lactone <=> L-Fuconate. L-Fucono-1,5-lactone + H2O <=> L-Fuconate (R10689, EC 3.1.1.120). Catalysed by L-fucono-1,5-lactonase: D770_05975.
* Peptide <=> L-Proline. Peptide + H2O <=> L-Proline + Peptide (R00135, EC 3.4.11.5). Catalysed by proline iminopeptidase: D770_02620.
* 4-Carboxy-4-hydroxy-2-oxoadipate <=> Oxaloacetate. 4-Carboxy-4-hydroxy-2-oxoadipate <=> Oxaloacetate + Pyruvate (R00350, EC 4.1.3.17). Catalysed by 4-hydroxy-4-methyl-2-oxoglutarate aldolase: D770_02025.
* 4-Hydroxy-2-oxoglutarate <=> Glyoxylate. 4-Hydroxy-2-oxoglutarate <=> Pyruvate + Glyoxylate (R00470, EC 4.1.3.42). Catalysed by 2-dehydro-3-deoxyphosphogluconate aldolase / (4S)-4-hydroxy-2-oxoglutarate aldolase: D770_01040.
* L-Asparagine <=> L-Aspartate. ATP + L-Aspartate + Ammonia <=> AMP + Diphosphate + L-Asparagine (R00483, EC 6.3.1.1). Catalysed by aspartate--ammonia ligase: D770_21045.
* L-Asparagine <=> L-Aspartate. L-Asparagine + H2O <=> L-Aspartate + Ammonia (R00485, EC 3.5.1.1). Catalysed by L-asparaginase: D770_05660; L-asparaginase / beta-aspartyl-peptidase: D770_15550.
* L-Asparagine <=> L-Aspartate. ATP + L-Aspartate + L-Glutamine + H2O <=> AMP + Diphosphate + L-Asparagine + L-Glutamate (R00578, EC 6.3.5.4). Catalysed by asparagine synthase (glutamine-hydrolysing): D770_00800, D770_13580, D770_16340, D770_17670, asnB (D770_22355).
* ITP <=> IDP. ITP + H2O <=> IDP + Orthophosphate (R00719, EC 3.6.1.73). Catalysed by inosine/xanthosine triphosphatase: D770_09870.
* ITP <=> IMP. ITP + H2O <=> IMP + Diphosphate (R00720, EC 3.6.1.66). Catalysed by XTP/dITP diphosphohydrolase: D770_18370.
* ITP <=> IDP. ATP + IDP <=> ADP + ITP (R00722, EC 2.7.4.6). Catalysed by nucleoside-diphosphate kinase: D770_18350.
* Dolichyl phosphate D-mannose <=> GDP-mannose + Dolichyl phosphate. GDP-mannose + Dolichyl phosphate <=> GDP + Dolichyl phosphate D-mannose (R01009, EC 2.4.1.83). Catalysed by dolichol-phosphate mannosyltransferase: D770_06550.
* D-Ribose <=> D-Ribose 5-phosphate. ATP + D-Ribose <=> ADP + D-Ribose 5-phosphate (R01051, EC 2.7.1.15). Catalysed by ribokinase: D770_00470, D770_24600.
* ADP-ribose <=> D-Ribose 5-phosphate. ADP-ribose + H2O <=> AMP + D-Ribose 5-phosphate (R01054, EC 3.6.1.13, 3.6.1.-). Catalysed by ADP-ribose diphosphatase: D770_13050.
* O-Acetyl-L-homoserine <=> L-Homocysteine. O-Acetyl-L-homoserine + Hydrogen sulfide <=> L-Homocysteine + Acetate (R01287, EC 2.5.1.49). Catalysed by O-acetylhomoserine (thiol)-lyase: D770_16115.
* 2-Oxosuccinamate <=> Oxaloacetate. 2-Oxosuccinamate + H2O <=> Oxaloacetate + Ammonia (R00348, EC 3.5.1.3). Catalysed by omega-amidase: D770_12970.
* Acyl-[acyl-carrier protein] <=> trans-2,3-Dehydroacyl-[acyl-carrier protein]. Acyl-[acyl-carrier protein] + NADP+ <=> trans-2,3-Dehydroacyl-[acyl-carrier protein] + NADPH + H+ (R01404, EC 1.3.1.10). Catalysed by enoyl-[acyl-carrier protein] reductase I: D770_25575.
* 5-Methylcytosine <=> Thymine. 5-Methylcytosine + H2O <=> Thymine + Ammonia (R01411, EC 3.5.4.1). Catalysed by cytosine/creatinine deaminase: D770_04640.
* 1,4-beta-D-Xylan <=> D-Xylose. D-Xylose + 1,4-beta-D-Xylan <=> 1,4-beta-D-Xylan + H2O (R01433, EC 3.2.1.37). Catalysed by xylan 1,4-beta-xylosidase: D770_20010, D770_21840, D770_24435, D770_24625.
* D-Xylose <=> D-Xylulose (R01432, EC 5.3.1.5). Catalysed by xylose isomerase: D770_24450.
* Cob(I)alamin <=> Cobamide coenzyme. ATP + Cob(I)alamin <=> Triphosphate + Cobamide coenzyme (R01492, EC 2.5.1.17). Catalysed by cob(I)alamin adenosyltransferase: D770_11230.
* Deoxycytidine <=> dCMP. dCMP + H2O <=> Deoxycytidine + Orthophosphate (R01664, EC 3.1.3.5). Catalysed by 5'-nucleotidase: D770_19320; 5'-nucleotidase: D770_01250; 5'/3'-nucleotidase: D770_00475, surE.
* Deoxycytidine <=> dCMP. ATP + Deoxycytidine <=> ADP + dCMP (R01666, EC 2.7.1.74). Catalysed by deoxyadenosine/deoxycytidine kinase: D770_00295.
* Pyridoxal <=> Pyridoxine. Pyridoxine + NADP+ <=> Pyridoxal + NADPH + H+ (R01708, EC 1.1.1.65). Catalysed by pyridoxine 4-dehydrogenase: D770_07455.
* Pyridoxal <=> Pyridoxamine. Pyridoxamine + H2O + Oxygen <=> Pyridoxal + Ammonia + Hydrogen peroxide (R01710, EC 1.4.3.5). Catalysed by pyridoxamine 5'-phosphate oxidase: D770_01480, D770_20520.
* Pyridoxal <=> Pyridoxine. Pyridoxine + Oxygen <=> Pyridoxal + Hydrogen peroxide (R01711, EC 1.4.3.5). Catalysed by pyridoxamine 5'-phosphate oxidase: D770_01480, D770_20520.
* (R)-S-Lactoylglutathione <=> (R)-Lactate. (R)-S-Lactoylglutathione + H2O <=> Glutathione + (R)-Lactate (R01736, EC 3.1.2.6). Catalysed by hydroxyacylglutathione hydrolase: D770_21580, D770_25960.
* O-Acetyl-L-homoserine <=> L-Homoserine. Acetyl-CoA + L-Homoserine <=> CoA + O-Acetyl-L-homoserine (R01776, EC 2.3.1.31). Catalysed by homoserine O-acetyltransferase/O-succinyltransferase: D770_16120.
* O-Acetyl-L-homoserine <=> L-Homocysteine. O-Acetyl-L-homoserine + Thiosulfate + Thioredoxin + H+ <=> L-Homocysteine + Sulfite + Thioredoxin disulfide + Acetate (R02026). Catalysed by O-acetylhomoserine (thiol)-lyase: D770_16115.
* Imidazole-4-acetaldehyde <=> Imidazole-4-acetate. Imidazole-4-acetaldehyde + NAD+ + H2O <=> Imidazole-4-acetate + NADH + H+ (R04065, EC 1.2.1.3). Catalysed by aldehyde dehydrogenase (NAD+): D770_16455.
* N-Methylhistamine <=> Methylimidazole acetaldehyde. N-Methylhistamine + H2O + Oxygen <=> Methylimidazole acetaldehyde + Ammonia + Hydrogen peroxide (R04674, EC 1.4.3.4). Catalysed by monoamine oxidase: D770_02520.
* Mannitol <=> D-Mannitol 1-phosphate. D-Mannitol 1-phosphate + H2O <=> Mannitol + Orthophosphate (R02167, EC 3.1.3.22). Catalysed by mannitol-1-/sugar-/sorbitol-6-/2-deoxyglucose-6-phosphatase: D770_05255.
* Nicotinamide-beta-riboside <=> Nicotinamide. Nicotinamide-beta-riboside + Orthophosphate <=> Nicotinamide + alpha-D-Ribose 1-phosphate (R02294, EC 2.4.2.1). Catalysed by purine-nucleoside phosphorylase: D770_06125.
* Nicotinamide-beta-riboside <=> Nicotinamide D-ribonucleotide. Nicotinamide D-ribonucleotide + H2O <=> Nicotinamide-beta-riboside + Orthophosphate (R02323, EC 3.1.3.5). Catalysed by 5'-nucleotidase: D770_19320; 5'-nucleotidase: D770_01250; 5'/3'-nucleotidase: D770_00475, surE.
* Nicotinamide D-ribonucleotide <=> NAD+. ATP + Nicotinamide D-ribonucleotide <=> Diphosphate + NAD+ (R00137, EC 2.7.7.18). Catalysed by nicotinate-nucleotide adenylyltransferase: D770_09795.
* L-Rhamnose <=> L-Rhamnulose (R02437, EC 5.3.1.14). Catalysed by L-rhamnose isomerase / sugar isomerase: D770_01220.
* 2-Dehydro-3-deoxy-L-rhamnonate <=> 2,4-Diketo-3-deoxy-L-fuconate. 2-Dehydro-3-deoxy-L-rhamnonate + NAD+ <=> 2,4-Diketo-3-deoxy-L-fuconate + NADH + H+ (R11339, EC 1.1.1.401). Catalysed by 2-dehydro-3-deoxy-L-rhamnonate dehydrogenase (NAD+): D770_14490.
* Deoxycytidine <=> Deoxyuridine. Deoxycytidine + H2O <=> Deoxyuridine + Ammonia (R02485, EC 3.5.4.5). Catalysed by cytidine deaminase: D770_07845.
* Deoxyuridine <=> dUMP. ATP + Deoxyuridine <=> ADP + dUMP (R02099, EC 2.7.1.21). Catalysed by thymidine kinase: D770_16925.
* Deoxyuridine <=> dUMP. dUMP + H2O <=> Deoxyuridine + Orthophosphate (R02102, EC 3.1.3.5). Catalysed by 5'-nucleotidase: D770_19320; 5'-nucleotidase: D770_01250; 5'/3'-nucleotidase: D770_00475, surE.
* Deoxyuridine <=> Uracil. Deoxyuridine + Orthophosphate <=> Uracil + 2-Deoxy-D-ribose 1-phosphate (R02484, EC 2.4.2.3, 2.4.2.1). Catalysed by uridine phosphorylase: D770_07755; purine-nucleoside phosphorylase: D770_06125.
* (R)-Lactaldehyde <=> Methylglyoxal. (R)-Lactaldehyde + NAD+ <=> Methylglyoxal + NADH + H+ (R02527, EC 1.1.1.79). Catalysed by glyoxylate/hydroxypyruvate reductase: D770_01540.
* (R)-S-Lactoylglutathione <=> Methylglyoxal. (R)-S-Lactoylglutathione <=> Glutathione + Methylglyoxal (R02530, EC 4.4.1.5). Catalysed by lactoylglutathione lyase: D770_02965.
* beta-D-Fructose 6-phosphate <=> alpha-D-Glucose 6-phosphate. alpha-D-Glucose 6-phosphate <=> beta-D-Fructose 6-phosphate (R02740, EC 5.3.1.9). Catalysed by glucose-6-phosphate isomerase: D770_04635; glucose/mannose-6-phosphate isomerase: D770_13625.
* 2-Deoxy-D-ribose 5-phosphate <=> D-Glyceraldehyde 3-phosphate. 2-Deoxy-D-ribose 5-phosphate <=> D-Glyceraldehyde 3-phosphate + Acetaldehyde (R01066, EC 4.1.2.4). Catalysed by deoxyribose-phosphate aldolase: D770_18665.
* 2-Deoxy-D-ribose 5-phosphate <=> Deoxyribose. 2-Deoxy-D-ribose 5-phosphate + ADP <=> Deoxyribose + ATP (R02750, EC 2.7.1.15). Catalysed by ribokinase: D770_00470, D770_24600.
* 3-Oxoacyl-[acyl-carrier protein] <=> (3R)-3-Hydroxyacyl-[acyl-carrier protein]. (3R)-3-Hydroxyacyl-[acyl-carrier protein] + NADP+ <=> 3-Oxoacyl-[acyl-carrier protein] + NADPH + H+ (R02767, EC 1.1.1.100). Catalysed by 3-oxoacyl-[acyl-carrier protein] reductase: D770_07405, D770_09850, D770_14865, D770_18225, fabG.
* (3R)-3-Hydroxyacyl-[acyl-carrier protein] <=> trans-2,3-Dehydroacyl-[acyl-carrier protein]. (3R)-3-Hydroxyacyl-[acyl-carrier protein] <=> trans-2,3-Dehydroacyl-[acyl-carrier protein] + H2O (R10208, EC 4.2.1.59). Catalysed by 3-hydroxyacyl-[acyl-carrier-protein] dehydratase: D770_07335; UDP-3-O-[3-hydroxymyristoyl] N-acetylglucosamine deacetylase / 3-hydroxyacyl-[acyl-carrier-protein] dehydratase: D770_06300.
* UDP-N-acetylmuramoyl-L-alanine <=> UDP-N-acetylmuramoyl-L-alanyl-D-glutamate. ATP + UDP-N-acetylmuramoyl-L-alanine + D-Glutamate <=> ADP + Orthophosphate + UDP-N-acetylmuramoyl-L-alanyl-D-glutamate (R02783, EC 6.3.2.9). Catalysed by UDP-N-acetylmuramoylalanine--D-glutamate ligase: D770_06165.
* UDP-N-acetylmuramoyl-L-alanyl-gamma-D-glutamyl-L-lysine <=> UDPMurNAc(oyl-L-Ala-D-gamma-Glu-L-Lys-D-Ala-D-Ala). ATP + UDP-N-acetylmuramoyl-L-alanyl-gamma-D-glutamyl-L-lysine + D-Alanyl-D-alanine <=> ADP + Orthophosphate + UDPMurNAc(oyl-L-Ala-D-gamma-Glu-L-Lys-D-Ala-D-Ala) (R04573, EC 6.3.2.10). Catalysed by Alr-MurF fusion protein: D770_12705; UDP-N-acetylmuramoyl-tripeptide--D-alanyl-D-alanine ligase: D770_12985.
* UDPMurNAc(oyl-L-Ala-D-gamma-Glu-L-Lys-D-Ala-D-Ala) <=> MurAc(oyl-L-Ala-D-gamma-Glu-L-Lys-D-Ala-D-Ala)-diphospho-undecaprenol. UDPMurNAc(oyl-L-Ala-D-gamma-Glu-L-Lys-D-Ala-D-Ala) + di-trans,poly-cis-Undecaprenyl phosphate <=> UMP + MurAc(oyl-L-Ala-D-gamma-Glu-L-Lys-D-Ala-D-Ala)-diphospho-undecaprenol (R05629, EC 2.7.8.13). Catalysed by phospho-N-acetylmuramoyl-pentapeptide-transferase: mraY.
* MurAc(oyl-L-Ala-D-gamma-Glu-L-Lys-D-Ala-D-Ala)-diphospho-undecaprenol <=> Undecaprenyl-diphospho-N-acetylmuramoyl-(N-acetylglucosamine)-L-alanyl-gamma-D-glutamyl-L-lysyl-D-alanyl-D-alanine. MurAc(oyl-L-Ala-D-gamma-Glu-L-Lys-D-Ala-D-Ala)-diphospho-undecaprenol + UDP-N-acetyl-alpha-D-glucosamine <=> Undecaprenyl-diphospho-N-acetylmuramoyl-(N-acetylglucosamine)-L-alanyl-gamma-D-glutamyl-L-lysyl-D-alanyl-D-alanine + UDP (R05662, EC 2.4.1.227). Catalysed by UDP-N-acetylglucosamine--N-acetylmuramyl-(pentapeptide) pyrophosphoryl-undecaprenol N-acetylglucosamine transferase: D770_06155.
* XTP <=> Xanthosine 5'-phosphate. XTP + H2O <=> Xanthosine 5'-phosphate + Diphosphate (R02720, EC 3.6.1.66). Catalysed by XTP/dITP diphosphohydrolase: D770_18370.
* 5-Hydroxyindoleacetaldehyde <=> Serotonin. Serotonin + H2O + Oxygen <=> 5-Hydroxyindoleacetaldehyde + Ammonia + Hydrogen peroxide (R02908, EC 1.4.3.4). Catalysed by monoamine oxidase: D770_02520.
* Pantetheine <=> Pantetheine 4'-phosphate. ATP + Pantetheine <=> ADP + Pantetheine 4'-phosphate (R02971, EC 2.7.1.33). Catalysed by type III pantothenate kinase: D770_13850.
* Leukotriene B4 <=> Leukotriene A4. Leukotriene A4 + H2O <=> Leukotriene B4 (R03057, EC 3.3.2.6). Catalysed by leukotriene-A4 hydrolase: D770_15985.
* 3-Mercaptolactate <=> Mercaptopyruvate. 3-Mercaptolactate + NAD+ <=> Mercaptopyruvate + NADH + H+ (R03104, EC 1.1.1.27). Catalysed by L-lactate dehydrogenase: D770_20890.
* UDP-N-acetylmuramoyl-L-alanine <=> UDP-N-acetylmuramate. ATP + UDP-N-acetylmuramate + L-Alanine <=> ADP + Orthophosphate + UDP-N-acetylmuramoyl-L-alanine (R03193, EC 6.3.2.8). Catalysed by UDP-N-acetylmuramate--alanine ligase: murC (D770_06150).
* 4-Trimethylammoniobutanal <=> 4-Trimethylammoniobutanoate. 4-Trimethylammoniobutanal + NAD+ + H2O <=> 4-Trimethylammoniobutanoate + NADH + H+ (R03283, EC 1.2.1.3). Catalysed by aldehyde dehydrogenase (NAD+): D770_16455.
* 3-Carboxy-cis,cis-muconate <=> 3,4-Dihydroxybenzoate. 3,4-Dihydroxybenzoate + Oxygen <=> 3-Carboxy-cis,cis-muconate (R01631, EC 1.13.11.3). Catalysed by protocatechuate 3,4-dioxygenase, beta subunit: D770_22370.
* 3'-AMP <=> Adenosine. 3'-AMP + H2O <=> Adenosine + Orthophosphate (R01562, EC 3.1.3.6). Catalysed by 5'/3'-nucleotidase: D770_00475, surE.
* 3'-UMP <=> Uridine. 3'-UMP + H2O <=> Uridine + Orthophosphate (R01877, EC 3.1.3.6). Catalysed by 5'/3'-nucleotidase: D770_00475, surE.
* Carbamate <=> Carbamoyl phosphate. ATP + Carbamate <=> ADP + Carbamoyl phosphate (R01395, EC 6.3.5.5). Catalysed by carbamoyl-phosphate synthase large subunit: D770_00825, D770_11180; carbamoyl-phosphate synthase small subunit: D770_09555.
* D-Allose 6-phosphate <=> D-Allulose 6-phosphate (R09030, EC 5.3.1.6). Catalysed by ribose 5-phosphate isomerase B: D770_16050, D770_22955.
* L-Selenocysteine <=> L-Alanine + Hydrogen selenide. L-Selenocysteine + Reduced acceptor <=> Hydrogen selenide + L-Alanine + Acceptor (R03599, EC 4.4.1.16). Catalysed by cysteine desulfurase / selenocysteine lyase: D770_04430.
* Glutaminyl-tRNA <=> L-Glutamine. ATP + L-Glutamine + tRNA(Gln) <=> AMP + Diphosphate + Glutaminyl-tRNA (R03652, EC 6.1.1.18). Catalysed by glutaminyl-tRNA synthetase: D770_23200.
* Aminoacetone <=> Methylglyoxal. Aminoacetone + H2O + Oxygen <=> Methylglyoxal + Ammonia + Hydrogen peroxide (R02529, EC 1.4.3.4). Catalysed by monoamine oxidase: D770_02520.
* Phylloquinone <=> Phylloquinol. Phylloquinone + NADH + H+ <=> Phylloquinol + NAD+ (R03816, EC 1.6.5.2). Catalysed by NAD(P)H dehydrogenase (quinone): D770_02345; NAD(P)H dehydrogenase (quinone): D770_20565.
* Glutaminyl-tRNA <=> L-Glutamyl-tRNA(Gln). Glutaminyl-tRNA + L-Glutamate + Orthophosphate + ADP <=> L-Glutamyl-tRNA(Gln) + L-Glutamine + ATP + H2O (R03905, EC 6.3.5.7). Catalysed by aspartyl-tRNA(Asn)/glutamyl-tRNA(Gln) amidotransferase subunit A: gatA (D770_21650); aspartyl-tRNA(Asn)/glutamyl-tRNA(Gln) amidotransferase subunit B: gatB (D770_08590); aspartyl-tRNA(Asn)/glutamyl-tRNA(Gln) amidotransferase subunit C: D770_11210.
* 3'-CMP <=> Cytidine. 3'-CMP + H2O <=> Cytidine + Orthophosphate (R02370, EC 3.1.3.6). Catalysed by 5'/3'-nucleotidase: D770_00475, surE.
* 3-Hydroxyisovaleryl-CoA <=> 3-Methylcrotonyl-CoA. 3-Hydroxyisovaleryl-CoA <=> 3-Methylcrotonyl-CoA + H2O (R04137, EC 4.2.1.17). Catalysed by enoyl-CoA hydratase: D770_07980.
* Globoside <=> alpha-D-Galactosyl-(1->4)-beta-D-galactosyl-(1->4)-beta-D-glucosyl-(1<->1)-ceramide. alpha-D-Galactosyl-(1->4)-beta-D-galactosyl-(1->4)-beta-D-glucosyl-(1<->1)-ceramide + N-Acetyl-D-galactosamine <=> Globoside + H2O (R04184, EC 3.2.1.52). Catalysed by hexosaminidase: D770_25140.
* alpha-D-Galactosyl-(1->4)-beta-D-galactosyl-(1->4)-beta-D-glucosyl-(1<->1)-ceramide <=> Lactosylceramide. alpha-D-Galactosyl-(1->4)-beta-D-galactosyl-(1->4)-beta-D-glucosyl-(1<->1)-ceramide + H2O <=> D-Galactose + Lactosylceramide (R03618, EC 3.2.1.22). Catalysed by alpha-galactosidase: D770_13135, D770_20085, D770_23570.
* (2S,3S)-3-Hydroxy-2-methylbutanoyl-CoA <=> 2-Methylbut-2-enoyl-CoA. (2S,3S)-3-Hydroxy-2-methylbutanoyl-CoA <=> 2-Methylbut-2-enoyl-CoA + H2O (R04204, EC 4.2.1.17). Catalysed by enoyl-CoA hydratase: D770_07980.
* N-Acetyl-D-galactosaminyl-(N-acetylneuraminyl)-D-galactosyl-D-glucosylceramide <=> GM3. N-Acetyl-D-galactosaminyl-(N-acetylneuraminyl)-D-galactosyl-D-glucosylceramide + H2O <=> GM3 + N-Acetyl-D-galactosamine (R04586, EC 3.2.1.52). Catalysed by hexosaminidase: D770_25140.
* 5-Hydroxyindoleacetaldehyde <=> 5-Hydroxyindoleacetate. 5-Hydroxyindoleacetaldehyde + NAD+ + H2O <=> 5-Hydroxyindoleacetate + H+ + NADH (R04903, EC 1.2.1.3). Catalysed by aldehyde dehydrogenase (NAD+): D770_16455.
* 5-Hydroxykynurenamine <=> 4,6-Dihydroxyquinoline. 5-Hydroxykynurenamine + H2O + Oxygen <=> 4,6-Dihydroxyquinoline + Ammonia + Hydrogen peroxide + H2O (R04908, EC 1.4.3.4). Catalysed by monoamine oxidase: D770_02520.
* L-Selenocystathionine <=> Selenohomocysteine. L-Selenocystathionine + H2O <=> Selenohomocysteine + Ammonia + Pyruvate (R04941, EC 4.4.1.13). Catalysed by cysteine-S-conjugate beta-lyase: D770_12105.
* Selenohomocysteine <=> L-Selenomethionine. Selenohomocysteine + 5-Methyltetrahydropteroyltri-L-glutamate <=> L-Selenomethionine + Tetrahydropteroyltri-L-glutamate (R09365, EC 2.1.1.13). Catalysed by 5-methyltetrahydrofolate--homocysteine methyltransferase: D770_26505.
* L-Selenomethionine <=> Selenomethionyl-tRNA(Met). ATP + L-Selenomethionine + tRNA(Met) <=> AMP + Diphosphate + Selenomethionyl-tRNA(Met) (R04773, EC 6.1.1.10). Catalysed by methionyl-tRNA synthetase: metG (D770_00035).
* D-Urobilinogen <=> Bilirubin beta-diglucuronide. Bilirubin beta-diglucuronide + 2 H2O + 3 Reduced acceptor <=> D-Urobilinogen + 2 D-Glucuronate + 3 Acceptor (R04979, EC 3.2.1.31). Catalysed by beta-glucuronidase: D770_03930.
* GA2 <=> Lactosylceramide. GA2 + H2O <=> Lactosylceramide + N-Acetyl-D-galactosamine (R03492, EC 3.2.1.52). Catalysed by hexosaminidase: D770_25140.
* Guanosine 3'-phosphate <=> Guanosine. Guanosine 3'-phosphate + H2O <=> Guanosine + Orthophosphate (R02148, EC 3.1.3.6). Catalysed by 5'/3'-nucleotidase: D770_00475, surE.
* trans-3-Chloroacrylic acid <=> trans-3-Chloroallyl aldehyde. trans-3-Chloroallyl aldehyde + H2O <=> trans-3-Chloroacrylic acid + 2 H+ (R05237, EC 1.2.1.3). Catalysed by aldehyde dehydrogenase (NAD+): D770_16455.
* cis-3-Chloroacrylic acid <=> cis-3-Chloroallyl aldehyde. cis-3-Chloroallyl aldehyde + H2O <=> cis-3-Chloroacrylic acid + 2 H+ (R05238, EC 1.2.1.3). Catalysed by aldehyde dehydrogenase (NAD+): D770_16455.
* Chloroacetic acid <=> Chloroacetaldehyde. Chloroacetaldehyde + NAD+ + H2O <=> Chloroacetic acid + NADH + H+ (R05286, EC 1.2.1.3). Catalysed by aldehyde dehydrogenase (NAD+): D770_16455.
* cis-2-Chloro-4-carboxymethylenebut-2-en-1,4-olide <=> 2-Chloromaleylacetate. cis-2-Chloro-4-carboxymethylenebut-2-en-1,4-olide + H2O <=> 2-Chloromaleylacetate (R05511, EC 3.1.1.45). Catalysed by carboxymethylenebutenolidase: D770_16160.
* 4-Chlorocatechol <=> 5-Chloro-2-hydroxymuconic semialdehyde. 4-Chlorocatechol + Oxygen <=> 5-Chloro-2-hydroxymuconic semialdehyde (R05406, EC 1.13.11.2). Catalysed by catechol 2,3-dioxygenase: D770_20835.
* L-Allothreonine <=> Glycine. L-Allothreonine <=> Glycine + Acetaldehyde (R06171, EC 4.1.2.48). Catalysed by threonine aldolase: D770_09830.
* (6Z,9Z,12Z)-Octadecatrienoic acid <=> Linoleate. Linoleate + 2 Reduced ferredoxin + Oxygen + 2 H+ <=> (6Z,9Z,12Z)-Octadecatrienoic acid + 2 Oxidized ferredoxin + 2 H2O (R07063, EC 1.14.19.46). Catalysed by sn-1 linoleoyl-lipid 6-desaturase: D770_01380, D770_10140, D770_22385.
* 4-Fluoromuconolactone <=> 2-Maleylacetate. 4-Fluoromuconolactone + H2O <=> 2-Maleylacetate + Hydrofluoric acid (R08121, EC 3.1.1.45). Catalysed by carboxymethylenebutenolidase: D770_16160.
* 1D-chiro-Inositol <=> 1-Keto-D-chiro-inositol. 1D-chiro-Inositol + NAD+ <=> 1-Keto-D-chiro-inositol + NADH + H+ (R09951, EC 1.1.1.369). Catalysed by myo-inositol 2-dehydrogenase / D-chiro-inositol 1-dehydrogenase: D770_02445.
* 1-Keto-D-chiro-inositol <=> 2,4,6/3,5-Pentahydroxycyclohexanone (R09952, EC 5.3.99.11). Catalysed by 2-keto-myo-inositol isomerase: D770_18295.
* Linamarin <=> Acetone cyanohydrin. Linamarin + H2O <=> Acetone cyanohydrin + beta-D-Glucose (R10040, EC 3.2.1.21). Catalysed by beta-glucosidase: D770_00540, D770_13110, D770_13175, D770_15855, D770_25555, D770_26730; beta-glucosidase: D770_15880.
* L-Allothreonine <=> L-2-Amino-3-oxobutanoic acid. L-Allothreonine + NADP+ <=> L-2-Amino-3-oxobutanoic acid + NADPH + H+ (R10851, EC 1.1.1.381). Catalysed by 3-hydroxy acid dehydrogenase / malonic semialdehyde reductase: D770_07915.
* (S)-2-Aminobutanoate <=> 2-Oxobutanoate. (S)-2-Aminobutanoate + 2-Oxoglutarate <=> 2-Oxobutanoate + L-Glutamate (R10991, EC 2.6.1.42). Catalysed by branched-chain amino acid aminotransferase: D770_11235, D770_14870, D770_18070, D770_26285.
* gamma-L-Glutamyl-L-2-aminobutyrate <=> Ophthalmate. ATP + gamma-L-Glutamyl-L-2-aminobutyrate + Glycine <=> ADP + Orthophosphate + Ophthalmate (R10994, EC 6.3.2.3). Catalysed by glutathione synthase: D770_07565.
* H. pylori KDO2-lipid IVA <=> Stearoyl-KDO2-lipid IVA. Octadecanoyl-[acyl-carrier protein] + H. pylori KDO2-lipid IVA <=> Stearoyl-KDO2-lipid IVA + Acyl-carrier protein (R12193, EC 2.3.1.-). Catalysed by Kdo2-lipid IVA lauroyltransferase/acyltransferase: D770_09895.
* Daidzin <=> Daidzein. Daidzin + H2O <=> Daidzein + beta-D-Glucose (R13051, EC 3.2.1.21). Catalysed by beta-glucosidase: D770_00540, D770_13110, D770_13175, D770_15855, D770_25555, D770_26730; beta-glucosidase: D770_15880.
* beta-L-Fucopyranose <=> L-Fucono-1,5-lactone. beta-L-Fucopyranose + NADP+ <=> L-Fucono-1,5-lactone + NADPH + H+ (R13105, EC 1.1.1.435). Catalysed by L-fucose dehydrogenase: D770_05970.
* Acyl-[acyl-carrier protein] + Malonyl-[acyl-carrier protein] <=> 3-Oxoacyl-[acyl-carrier protein] + CO2 + Acyl-carrier protein (R02768, EC 2.3.1.179, 2.3.1.41). Catalysed by 3-oxoacyl-[acyl-carrier-protein] synthase I: D770_07375, D770_07400; 3-oxoacyl-[acyl-carrier-protein] synthase II: D770_03815, D770_07360, D770_12110.

Other genes on the map
* D770_20860: cytochrome c class I [K00406]
* D770_08675: fatty-acid desaturase [K00507; EC 1.14.19.1]
* D770_17810: delta-9 acyl-phospholipid desaturase [K00507; EC 1.14.19.1]
* D770_13900: ATP synthase F0 subcomplex subunit B [K02109]
* D770_13890: proton translocating ATP synthase, F1 subunit alpha [K02111; EC 7.1.2.2, 7.2.2.1]
* D770_10990: ATP synthase F1 subcomplex subunit beta [K02112; EC 7.1.2.2, 7.2.2.1]
* D770_26970: cytochrome c oxidase subunit I [K02274; EC 7.1.1.9]
* D770_26965: heme\/copper-type cytochrome\/quinol oxidase subunit 2 [K02275; EC 7.1.1.9]
* D770_14880: heme\/copper-type cytochrome\/quinol oxidase, subunit 3 [K02276; EC 7.1.1.9]
* D770_26985: cytochrome c oxidase subunit III [K02276; EC 7.1.1.9]
* D770_26990: heme\/copper-type cytochrome\/quinol oxidase, subunit 3 [K02276; EC 7.1.1.9]
* D770_26995: hypothetical protein [K02277; EC 7.1.1.9]
* D770_07700: glucosamine-6-phosphate deaminase-like protein [K02564; EC 3.5.99.6]
* D770_23885: glucosamine-6-phosphate deaminase [K02564; EC 3.5.99.6]
* D770_25135: glucosamine-6-phosphate deaminase-like protein [K02564; EC 3.5.99.6]
* D770_17690: glycosyltransferase [K02847; EC 2.4.99.26]
* D770_06180: peptidoglycan glycosyltransferase [K03587; EC 3.4.16.4]
* D770_16660: fad-dependent pyridine nucleotide-disulfide oxidoreductase [K03885; EC 1.6.5.9]
* D770_23330: NADH dehydrogenase, FAD-containing subunit [K03885; EC 1.6.5.9]
* D770_00455: membrane carboxypeptidase\/penicillin-binding protein [K05366; EC 2.4.99.28, 3.4.16.4]
* D770_03135: bifunctional transglycosylase\/transpeptidase penicillin-binding protein [K05366; EC 2.4.99.28, 3.4.16.4]
* D770_13935: membrane carboxypeptidase\/penicillin-binding protein [K05366; EC 2.4.99.28, 3.4.16.4]
* D770_03990: penicillin-binding protein 1C [K05367; EC 2.4.99.28]
* D770_17510: penicillin-binding protein 2 [K05515; EC 3.4.16.4]
* D770_19785: peptidase S13 D-Ala-D-Ala carboxypeptidase C [K07259; EC 3.4.16.4, 3.4.21.-]
* D770_12865: phytoene desaturase [K10210; EC 1.14.99.44]
* D770_20850: bifunctional cbb3-type cytochrome c oxidase subunit I\/II [K15862; EC 7.1.1.9]
* D770_21075: DoxX family protein [K16937; EC 1.8.5.2]
* D770_23455: DoxX family protein [K16937; EC 1.8.5.2]
* D770_24470: beta-N-acetylglucosaminidase [K21469; EC 3.4.16.4]
* D770_22280: alcohol dehydrogenase GroES domain-containing protein [K22969; EC 1.1.1.47]
* D770_22485: hypothetical protein [K29028; EC 5.1.3.29]

Modules complete in this genome
* Lysine biosynthesis, DAP aminotransferase pathway, aspartate => lysine (M00527)
* Valine/isoleucine biosynthesis, pyruvate => valine / 2-oxobutanoate => isoleucine (M00019)
* Cysteine biosynthesis, serine => cysteine (M00021)
* Tryptophan biosynthesis, chorismate => tryptophan (M00023)
* Tetrahydrofolate biosynthesis, GTP => THF (M00126)
* Histidine biosynthesis, PRPP => histidine (M00026)
* Ornithine biosynthesis, glutamate => ornithine (M00028)
* De novo purine biosynthesis, PRPP + glutamine => IMP (M00048)
* Adenine ribonucleotide biosynthesis, IMP => ADP,ATP (M00049)
* Guanine ribonucleotide biosynthesis, IMP => GDP,GTP (M00050)
* Pyrimidine ribonucleotide biosynthesis, UMP => UDP/UTP,CDP/CTP (M00052)
* Deoxyribonucleotide biosynthesis, ADP/GDP/CDP/UDP => dATP/dGTP/dCTP/dUTP (M00053)
* beta-Oxidation, acyl-CoA synthesis (M00086)
* CMP-KDO biosynthesis, ribulose-5P => CMP-KDO (M00063)
* ADP-LDmanHep biosynthesis, sedoheptulose-7P => ADP-LDmanHep (M00064)
* Histidine degradation, histidine => N-formiminoglutamate => glutamate (M00045)
* Citrate cycle, first carbon oxidation, oxaloacetate => 2-oxoglutarate (M00010)
* Citrate cycle, second carbon oxidation, 2-oxoglutarate => oxaloacetate (M00011)
* Glycolysis, core module involving three-carbon compounds (M00002)
* Gluconeogenesis, oxaloacetate => fructose-6P (M00003)
* Pentose phosphate pathway (Pentose phosphate cycle) (M00004)
* PRPP biosynthesis, ribose-5P => PRPP (M00005)
* Pentose phosphate pathway, oxidative phase, glucose-6P => ribulose-5P (M00006)
* Glycolysis (Embden-Meyerhof pathway), glucose => pyruvate (M00001)
* NAD biosynthesis, aspartate => quinolinate => NAD (M00115)
* Pantothenate biosynthesis, valine/L-aspartate => pantothenate (M00119)
* Pentose phosphate pathway, non-oxidative phase, fructose-6P => ribose-5P (M00007)
* Citrate cycle (TCA cycle, Krebs cycle) (M00009)
* Threonine biosynthesis, aspartate => homoserine => threonine (M00018)
* Coenzyme A biosynthesis, pantothenate => CoA (M00120)
* Heme biosynthesis, plants and bacteria, glutamate => heme (M00121)
* Biotin biosynthesis, pimeloyl-ACP/CoA => biotin (M00123)
* Lycopene biosynthesis, geranylgeranyl-PP => lycopene (M00097)
* Assimilatory sulfate reduction, sulfate => H2S (M00176)
* Cytochrome c oxidase, prokaryotes (M00155)
* UDP-Glc biosynthesis, Glc => UDP-Glc (M00549)
* Glycine cleavage system (M00621)
* Galactose degradation, Leloir pathway, galactose => alpha-D-glucose-1P (M00632)
* UDP-Gal biosynthesis, Gal => UDP-Gal (M00554)
* Isoleucine biosynthesis, threonine => 2-oxobutanoate => isoleucine (M00570)
* Galacturonate degradation, bacteria, galacturonate => pyruvate + glyceraldehyde-3P (M00631)
* F-type ATPase, prokaryotes and chloroplasts (M00157)
* Phosphate acetyltransferase-acetate kinase pathway, acetyl-CoA => acetate (M00579)
* Leucine biosynthesis, 2-oxoisovalerate => 2-oxoisocaproate (M00432)
* Fatty acid biosynthesis, initiation (M00082)
* Fatty acid biosynthesis, elongation (M00083)
* CAM (Crassulacean acid metabolism), dark (M00168)
* Pyruvate oxidation, pyruvate => acetyl-CoA (M00307)
* Phosphatidylethanolamine (PE) biosynthesis, PA => PS => PE (M00093)
* dTDP-L-Rha biosynthesis, Glc-1P => dTDP-L-Rha (M00793)
* Glycogen biosynthesis, glucose-1P => glycogen/starch (M00854)
* Lipoic acid biosynthesis, plants and bacteria, octanoyl-ACP => dihydrolipoyl-E2/H (M00881)
* Proline degradation, proline => glutamate (M00970)
* Proline metabolism (M00972)
* Guanine ribonucleotide degradation, GMP => Urate (M00959)
* Adenine ribonucleotide degradation, AMP => Urate (M00958)
* GDP-L-Fuc biosynthesis, GDP-Man => GDP-L-Fuc (M01016)
* UDP-GalNAcA biosynthesis, UDP-GlcNAc => UDP-GalNAcA (M01036)
* GDP-D-Rha4N biosynthesis, Fru-6P => GDP-D-Rha4N (M01006)
* Astaxanthin biosynthesis, beta-carotene => astaxanthin (M01044)
* UDP-Galf biosynthesis, UDP-Glc => UDP-Galf (M01004)
* Zeaxanthin biosynthesis, lycopene => beta-carotene => zeaxanthin (M01045)
* GDP-Man biosynthesis, Fru-6P => GDP-Man (M01000)

Related pathways
* Glycolysis / Gluconeogenesis; Citrate cycle (TCA cycle); Pentose phosphate pathway; Pentose and glucuronate interconversions; Fructose and mannose metabolism; Galactose metabolism; Ascorbate and aldarate metabolism; Fatty acid biosynthesis; Fatty acid degradation; Ubiquinone and other terpenoid-quinone biosynthesis; Oxidative phosphorylation; Arginine biosynthesis; Purine metabolism; Pyrimidine metabolism; Alanine, aspartate and glutamate metabolism; Glycine, serine and threonine metabolism; Monobactam biosynthesis; Cysteine and methionine metabolism; Valine, leucine and isoleucine degradation; Valine, leucine and isoleucine biosynthesis; Lysine biosynthesis; Lysine degradation; Penicillin and cephalosporin biosynthesis; Arginine and proline metabolism; Histidine metabolism; Tyrosine metabolism; Phenylalanine metabolism; Chlorocyclohexane and chlorobenzene degradation; Benzoate degradation; Fluorobenzoate degradation; Tryptophan metabolism; Phenylalanine, tyrosine and tryptophan biosynthesis; Novobiocin biosynthesis; beta-Alanine metabolism; Taurine and hypotaurine metabolism; Selenocompound metabolism; Cyanoamino acid metabolism; D-Amino acid metabolism; Glutathione metabolism; Starch and sucrose metabolism; Other glycan degradation; Amino sugar and nucleotide sugar metabolism; Streptomycin biosynthesis; Polyketide sugar unit biosynthesis; Acarbose and validamycin biosynthesis; Lipopolysaccharide biosynthesis; O-Antigen nucleotide sugar biosynthesis; O-Antigen repeat unit biosynthesis; Exopolysaccharide biosynthesis; Peptidoglycan biosynthesis; Teichoic acid biosynthesis; Glycerolipid metabolism; Inositol phosphate metabolism; Glycerophospholipid metabolism; alpha-Linolenic acid metabolism; Sphingolipid metabolism; Pyruvate metabolism; Xylene degradation; Toluene degradation; Chloroalkane and chloroalkene degradation; Aminobenzoate degradation; Glyoxylate and dicarboxylate metabolism; Nitrotoluene degradation; Propanoate metabolism; Styrene degradation; Butanoate metabolism; C5-Branched dibasic acid metabolism; One carbon pool by folate; Methane metabolism; Carbon fixation by Calvin cycle; Other carbon fixation pathways; Thiamine metabolism; Riboflavin metabolism; Vitamin B6 metabolism; Nicotinate and nicotinamide metabolism; Pantothenate and CoA biosynthesis; Biotin metabolism; Lipoic acid metabolism; Folate biosynthesis; Porphyrin metabolism; Terpenoid backbone biosynthesis; Carotenoid biosynthesis; Pinene, camphor and geraniol degradation; Nitrogen metabolism; Sulfur metabolism; Caprolactam degradation; Degradation of flavonoids; Biosynthesis of various plant secondary metabolites; Biosynthesis of unsaturated fatty acids
